blankName (saracardoso/Metabolic_Models): Transport reactions (part 17 of 22)
Organism: Homo sapiens
4034 reactions and 586 genes.

- H+ [extracellular] + Methionyl-Asparaginyl-Tyrosine [extracellular] → H+ [cytosol] + Methionyl-Asparaginyl-Tyrosine [cytosol]. Transport of MetAsntyr, Extracellular, encoded by SLC15A1 or SLC15A2. Closed in the default model.
- H+ [extracellular] + Methionyl-Glutaminyl-Tyrosine [extracellular] → H+ [cytosol] + Methionyl-Glutaminyl-Tyrosine [cytosol]. Transport of MetGlntyr, Extracellular, encoded by SLC15A1 or SLC15A2. Closed in the default model.
- H+ [extracellular] + Methionyl-Glycyl-Arginine [extracellular] → H+ [cytosol] + Methionyl-Glycyl-Arginine [cytosol]. Transport of MetGlyArg, Extracellular, encoded by SLC15A1 or SLC15A2. Closed in the default model.
- H+ [extracellular] + Methionyl-Histidyl-Lysine [extracellular] → H+ [cytosol] + Methionyl-Histidyl-Lysine [cytosol]. Transport of MetHisLys, Extracellular, encoded by SLC15A1 or SLC15A2. Closed in the default model.
- H+ [extracellular] + Methionyl-Methionyl-Isoleucine [extracellular] → H+ [cytosol] + Methionyl-Methionyl-Isoleucine [cytosol]. Transport of MetMetIle, Extracellular, encoded by SLC15A1 or SLC15A2. Closed in the default model.
- H+ [extracellular] + Methionyl-Phenylalanyl-Arginine [extracellular] → H+ [cytosol] + Methionyl-Phenylalanyl-Arginine [cytosol]. Transport of MetPheArg, Extracellular, encoded by SLC15A1 or SLC15A2. Closed in the default model.
- H+ [extracellular] + Methionyl-Tryptophanyl-Phenylalanine [extracellular] → H+ [cytosol] + Methionyl-Tryptophanyl-Phenylalanine [cytosol]. Transport of MetTrpPhe, Extracellular, encoded by SLC15A1 or SLC15A2. Closed in the default model.
- H+ [extracellular] + Phenylalanyl-Asparaginyl-Methionine [extracellular] → H+ [cytosol] + Phenylalanyl-Asparaginyl-Methionine [cytosol]. Transport of PheAsnMet, Extracellular, encoded by SLC15A1 or SLC15A2. Closed in the default model.
- H+ [extracellular] + Phenylalanyl-Aspartate [extracellular] → H+ [cytosol] + Phenylalanyl-Aspartate [cytosol]. Transport of PheAsp, Extracellular, encoded by SLC15A1 or SLC15A2. Closed in the default model.
- H+ [extracellular] + Phenylalanyl-Glutaminyl-Phenylalanine [extracellular] → H+ [cytosol] + Phenylalanyl-Glutaminyl-Phenylalanine [cytosol]. Transport of PheGlnPhe, Extracellular, encoded by SLC15A1 or SLC15A2. Closed in the default model.
- H+ [extracellular] + Phenylalanyl-Leucine [extracellular] → H+ [cytosol] + Phenylalanyl-Leucine [cytosol]. Transport of PheLeu, Extracellular, encoded by SLC15A1 or SLC15A2. Closed in the default model.
- H+ [extracellular] + Phenylalanyl-Leucyl-Aspartate [extracellular] → H+ [cytosol] + Phenylalanyl-Leucyl-Aspartate [cytosol]. Transport of PheLeuAsp, Extracellular, encoded by SLC15A1 or SLC15A2. Closed in the default model.
- H+ [extracellular] + Phenylalanyl-Leucyl-Histidine [extracellular] → H+ [cytosol] + Phenylalanyl-Leucyl-Histidine [cytosol]. Transport of PheLeuHis, Extracellular, encoded by SLC15A1 or SLC15A2. Closed in the default model.
- H+ [extracellular] + Phenylalanyl-Lysyl-Alanine [extracellular] → H+ [cytosol] + Phenylalanyl-Lysyl-Alanine [cytosol]. Transport of PheLysAla, Extracellular, encoded by SLC15A1 or SLC15A2. Closed in the default model.
- H+ [extracellular] + Phenylalanyl-Lysyl-Proline [extracellular] → H+ [cytosol] + Phenylalanyl-Lysyl-Proline [cytosol]. Transport of PheLysPro, Extracellular, encoded by SLC15A1 or SLC15A2. Closed in the default model.
- H+ [extracellular] + Phenylalanyl-Phenylalanine [extracellular] → H+ [cytosol] + Phenylalanyl-Phenylalanine [cytosol]. Transport of PhePhe, Extracellular, encoded by SLC15A1 or SLC15A2. Closed in the default model.
- H+ [extracellular] + Phenylalanyl-Phenylalaninyl-Asparagine [extracellular] → H+ [cytosol] + Phenylalanyl-Phenylalaninyl-Asparagine [cytosol]. Transport of PhePheAsn, Extracellular, encoded by SLC15A1 or SLC15A2. Closed in the default model.
- H+ [extracellular] + Phenylalanyl-Phenylalaninyl-Threonine [extracellular] → H+ [cytosol] + Phenylalanyl-Phenylalaninyl-Threonine [cytosol]. Transport of PhePheThr, Extracellular, encoded by SLC15A1 or SLC15A2. Closed in the default model.
- H+ [extracellular] + Phenylalanyl-Prolyl-Arginine [extracellular] → H+ [cytosol] + Phenylalanyl-Prolyl-Arginine [cytosol]. Transport of PheProArg, Extracellular, encoded by SLC15A1 or SLC15A2. Closed in the default model.
- H+ [extracellular] + Phenylalanyl-Seryl-Tryptophan [extracellular] → H+ [cytosol] + Phenylalanyl-Seryl-Tryptophan [cytosol]. Transport of PheSerTrp, Extracellular, encoded by SLC15A1 or SLC15A2. Closed in the default model.
- H+ [extracellular] + Phenylalanyl-Threonyl-Lysine [extracellular] → H+ [cytosol] + Phenylalanyl-Threonyl-Lysine [cytosol]. Transport of PheThrLys, Extracellular, encoded by SLC15A1 or SLC15A2. Closed in the default model.
- H+ [extracellular] + Phenylalanyl-Tryptophanyl-Leucine [extracellular] → H+ [cytosol] + Phenylalanyl-Tryptophanyl-Leucine [cytosol]. Transport of PheTrpLeu, Extracellular, encoded by SLC15A1 or SLC15A2. Closed in the default model.
- H+ [extracellular] + Phenylalanyl-Tyrosine [extracellular] → H+ [cytosol] + Phenylalanyl-Tyrosine [cytosol]. Transport of Phetyr, Extracellular, encoded by SLC15A1 or SLC15A2. Closed in the default model.
- H+ [extracellular] + Phenylalanyl-Tyrosinyl-Glutamine [extracellular] → H+ [cytosol] + Phenylalanyl-Tyrosinyl-Glutamine [cytosol]. Transport of PhetyrGln, Extracellular, encoded by SLC15A1 or SLC15A2. Closed in the default model.
- H+ [extracellular] + Phenylalanyl-Tyrosinyl-Lysine [extracellular] → H+ [cytosol] + Phenylalanyl-Tyrosinyl-Lysine [cytosol]. Transport of PhetyrLys, Extracellular, encoded by SLC15A1 or SLC15A2. Closed in the default model.
- H+ [extracellular] + Prolyl-Arginyl-Aspartate [extracellular] → H+ [cytosol] + Prolyl-Arginyl-Aspartate [cytosol]. Transport of ProArgAsp, Extracellular, encoded by SLC15A1 or SLC15A2. Closed in the default model.
- H+ [extracellular] + Prolyl-Arginyl-Cysteine [extracellular] → H+ [cytosol] + Prolyl-Arginyl-Cysteine [cytosol]. Transport of ProArgCys, Extracellular, encoded by SLC15A1 or SLC15A2. Closed in the default model.
- H+ [extracellular] + Prolyl-Asparaginyl-Cysteine [extracellular] → H+ [cytosol] + Prolyl-Asparaginyl-Cysteine [cytosol]. Transport of ProAsnCys, Extracellular, encoded by SLC15A1 or SLC15A2. Closed in the default model.
- H+ [extracellular] + Prolyl-Cysteine [extracellular] → H+ [cytosol] + Prolyl-Cysteine [cytosol]. Transport of ProCys, Extracellular, encoded by SLC15A1 or SLC15A2. Closed in the default model.
- H+ [extracellular] + Prolyl-Glutaminyl-Proline [extracellular] → H+ [cytosol] + Prolyl-Glutaminyl-Proline [cytosol]. Transport of ProGlnPro, Extracellular, encoded by SLC15A1 or SLC15A2. Closed in the default model.
- H+ [extracellular] + Prolyl-Glutamatsyl-Lysine [extracellular] → H+ [cytosol] + Prolyl-Glutamatsyl-Lysine [cytosol]. Transport of ProGluLys, Extracellular, encoded by SLC15A1 or SLC15A2. Closed in the default model.
- H+ [extracellular] + Prolyl-Histidine [extracellular] → H+ [cytosol] + Prolyl-Histidine [cytosol]. Transport of ProHis, Extracellular, encoded by SLC15A1 or SLC15A2. Closed in the default model.
- H+ [extracellular] + Prolyl-Histidyl-Tyrosine [extracellular] → H+ [cytosol] + Prolyl-Histidyl-Tyrosine [cytosol]. Transport of ProHistyr, Extracellular, encoded by SLC15A1 or SLC15A2. Closed in the default model.
- H+ [extracellular] + Prolyl-Leucyl-Arginine [extracellular] → H+ [cytosol] + Prolyl-Leucyl-Arginine [cytosol]. Transport of ProLeuArg, Extracellular, encoded by SLC15A1 or SLC15A2. Closed in the default model.
- H+ [extracellular] + Prolyl-Lysyl-Proline [extracellular] → H+ [cytosol] + Prolyl-Lysyl-Proline [cytosol]. Transport of ProLysPro, Extracellular, encoded by SLC15A1 or SLC15A2. Closed in the default model.
- H+ [extracellular] + Prolyl-Phenylalanine [extracellular] → H+ [cytosol] + Prolyl-Phenylalanine [cytosol]. Transport of ProPhe, Extracellular, encoded by SLC15A1 or SLC15A2. Closed in the default model.
- H+ [extracellular] + Prolyl-Prolyl-Arginine [extracellular] → H+ [cytosol] + Prolyl-Prolyl-Arginine [cytosol]. Transport of ProProArg, Extracellular, encoded by SLC15A1 or SLC15A2. Closed in the default model.
- H+ [extracellular] + Prolyl-Prolyl-Proline [extracellular] → H+ [cytosol] + Prolyl-Prolyl-Proline [cytosol]. Transport of ProProPro, Extracellular, encoded by SLC15A1 or SLC15A2. Closed in the default model.
- H+ [extracellular] + Prolyl-Tryptophanyl-Lysine [extracellular] → H+ [cytosol] + Prolyl-Tryptophanyl-Lysine [cytosol]. Transport of ProTrpLys, Extracellular, encoded by SLC15A1 or SLC15A2. Closed in the default model.
- H+ [extracellular] + Prolyl-Tryptophanyl-Threonine [extracellular] → H+ [cytosol] + Prolyl-Tryptophanyl-Threonine [cytosol]. Transport of ProTrpThr, Extracellular, encoded by SLC15A1 or SLC15A2. Closed in the default model.
- H+ [extracellular] + Prolyl-Valyl-Glutamine [extracellular] → H+ [cytosol] + Prolyl-Valyl-Glutamine [cytosol]. Transport of ProValGln, Extracellular, encoded by SLC15A1 or SLC15A2. Closed in the default model.
- H+ [extracellular] + Seryl-Arginyl-Alanine [extracellular] → H+ [cytosol] + Seryl-Arginyl-Alanine [cytosol]. Transport of SerArgAla, Extracellular, encoded by SLC15A1 or SLC15A2. Closed in the default model.
- H+ [extracellular] + Seryl-Arginyl-Tryptophan [extracellular] → H+ [cytosol] + Seryl-Arginyl-Tryptophan [cytosol]. Transport of SerArgTrp, Extracellular, encoded by SLC15A1 or SLC15A2. Closed in the default model.
- H+ [extracellular] + Seryl-Cysteinyl-Arginine [extracellular] → H+ [cytosol] + Seryl-Cysteinyl-Arginine [cytosol]. Transport of SerCysArg, Extracellular, encoded by SLC15A1 or SLC15A2. Closed in the default model.
- H+ [extracellular] + Seryl-Glycyl-Glutamate [extracellular] → H+ [cytosol] + Seryl-Glycyl-Glutamate [cytosol]. Transport of SerGlyGlu, Extracellular, encoded by SLC15A1 or SLC15A2. Closed in the default model.
- H+ [extracellular] + Seryl-Lysyl-Histidine [extracellular] → H+ [cytosol] + Seryl-Lysyl-Histidine [cytosol]. Transport of SerLysHis, Extracellular, encoded by SLC15A1 or SLC15A2. Closed in the default model.
- H+ [extracellular] + Seryl-Phenylalanyl-Lysine [extracellular] → H+ [cytosol] + Seryl-Phenylalanyl-Lysine [cytosol]. Transport of SerPheLys, Extracellular, encoded by SLC15A1 or SLC15A2. Closed in the default model.
- H+ [extracellular] + Seryl-Tryptophanyl-Histidine [extracellular] → H+ [cytosol] + Seryl-Tryptophanyl-Histidine [cytosol]. Transport of SerTrpHis, Extracellular, encoded by SLC15A1 or SLC15A2. Closed in the default model.
- H+ [extracellular] + Threonyl-Arginyl-Tyrosine [extracellular] → H+ [cytosol] + Threonyl-Arginyl-Tyrosine [cytosol]. Transport of ThrArgtyr, Extracellular, encoded by SLC15A1 or SLC15A2. Closed in the default model.
- H+ [extracellular] + Threonyl-Asparaginyl-Tyrosine [extracellular] → H+ [cytosol] + Threonyl-Asparaginyl-Tyrosine [cytosol]. Transport of ThrAsntyr, Extracellular, encoded by SLC15A1 or SLC15A2. Closed in the default model.
- H+ [extracellular] + Threonyl-Glutaminyl-Glutamate [extracellular] → H+ [cytosol] + Threonyl-Glutaminyl-Glutamate [cytosol]. Transport of ThrGlnGlu, Extracellular, encoded by SLC15A1 or SLC15A2. Closed in the default model.
- H+ [extracellular] + Threonyl-Glutaminyl-Tyrosine [extracellular] → H+ [cytosol] + Threonyl-Glutaminyl-Tyrosine [cytosol]. Transport of ThrGlntyr, Extracellular, encoded by SLC15A1 or SLC15A2. Closed in the default model.
- H+ [extracellular] + Threonyl-Histidinyl-Histidine [extracellular] → H+ [cytosol] + Threonyl-Histidinyl-Histidine [cytosol]. Transport of ThrHisHis, Extracellular, encoded by SLC15A1 or SLC15A2. Closed in the default model.
- H+ [extracellular] + Threonyl-Isoleucyl-Arginine [extracellular] → H+ [cytosol] + Threonyl-Isoleucyl-Arginine [cytosol]. Transport of ThrIleArg, Extracellular, encoded by SLC15A1 or SLC15A2. Closed in the default model.
- H+ [extracellular] + Threonyl-Methionyl-Arginine [extracellular] → H+ [cytosol] + Threonyl-Methionyl-Arginine [cytosol]. Transport of ThrMetArg, Extracellular, encoded by SLC15A1 or SLC15A2. Closed in the default model.
- H+ [extracellular] + Threonyl-Phenylalanyl-Arginine [extracellular] → H+ [cytosol] + Threonyl-Phenylalanyl-Arginine [cytosol]. Transport of ThrPheArg, Extracellular, encoded by SLC15A1 or SLC15A2. Closed in the default model.
- H+ [extracellular] + Threonyl-Seryl-Arginine [extracellular] → H+ [cytosol] + Threonyl-Seryl-Arginine [cytosol]. Transport of ThrSerArg, Extracellular, encoded by SLC15A1 or SLC15A2. Closed in the default model.
- H+ [extracellular] + Threonyl-Threonyl-Arginine [extracellular] → H+ [cytosol] + Threonyl-Threonyl-Arginine [cytosol]. Transport of ThrThrArg, Extracellular, encoded by SLC15A1 or SLC15A2. Closed in the default model.
- H+ [extracellular] + Threonyl-Tyrosyl-Methionine [extracellular] → H+ [cytosol] + Threonyl-Tyrosyl-Methionine [cytosol]. Transport of ThrtyrMet, Extracellular, encoded by SLC15A1 or SLC15A2. Closed in the default model.
- H+ [extracellular] + Tryptophanyl-Alanyl-Proline [extracellular] → H+ [cytosol] + Tryptophanyl-Alanyl-Proline [cytosol]. Transport of TrpAlaPro, Extracellular, encoded by SLC15A1 or SLC15A2. Closed in the default model.
- H+ [extracellular] + Tryptophanyl-Arginyl-Alanine [extracellular] → H+ [cytosol] + Tryptophanyl-Arginyl-Alanine [cytosol]. Transport of TrpArgAla, Extracellular, encoded by SLC15A1 or SLC15A2. Closed in the default model.
- H+ [extracellular] + Tryptophanyl-Aspartyl-Aspartate [extracellular] → H+ [cytosol] + Tryptophanyl-Aspartyl-Aspartate [cytosol]. Transport of TrpAspAsp, Extracellular, encoded by SLC15A1 or SLC15A2. Closed in the default model.
- H+ [extracellular] + Tryptophanyl-Glutaminyl-Glutamine [extracellular] → H+ [cytosol] + Tryptophanyl-Glutaminyl-Glutamine [cytosol]. Transport of TrpGlnGln, Extracellular, encoded by SLC15A1 or SLC15A2. Closed in the default model.
- H+ [extracellular] + Tryptophanyl-Glutamyl-Glycine [extracellular] → H+ [cytosol] + Tryptophanyl-Glutamyl-Glycine [cytosol]. Transport of TrpGluGly, Extracellular, encoded by SLC15A1 or SLC15A2. Closed in the default model.
- H+ [extracellular] + Tryptophanyl-Glutamyl-Leucine [extracellular] → H+ [cytosol] + Tryptophanyl-Glutamyl-Leucine [cytosol]. Transport of TrpGluLeu, Extracellular, encoded by SLC15A1 or SLC15A2. Closed in the default model.
- H+ [extracellular] + Tryptophanyl-Glutamyl-Proline [extracellular] → H+ [cytosol] + Tryptophanyl-Glutamyl-Proline [cytosol]. Transport of TrpGluPro, Extracellular, encoded by SLC15A1 or SLC15A2. Closed in the default model.
- H+ [extracellular] + Tryptophanyl-Glutamyl-Tyrosine [extracellular] → H+ [cytosol] + Tryptophanyl-Glutamyl-Tyrosine [cytosol]. Transport of TrpGlutyr, Extracellular, encoded by SLC15A1 or SLC15A2. Closed in the default model.
- H+ [extracellular] + Tryptophanyl-Glycyl-Leucine [extracellular] → H+ [cytosol] + Tryptophanyl-Glycyl-Leucine [cytosol]. Transport of TrpGlyLeu, Extracellular, encoded by SLC15A1 or SLC15A2. Closed in the default model.
- H+ [extracellular] + Tryptophanyl-Glycyl-Phenylalanine [extracellular] → H+ [cytosol] + Tryptophanyl-Glycyl-Phenylalanine [cytosol]. Transport of TrpGlyPhe, Extracellular, encoded by SLC15A1 or SLC15A2. Closed in the default model.
- H+ [extracellular] + Tryptophanyl-Glycyl-Valine [extracellular] → H+ [cytosol] + Tryptophanyl-Glycyl-Valine [cytosol]. Transport of TrpGlyVal, Extracellular, encoded by SLC15A1 or SLC15A2. Closed in the default model.
- H+ [extracellular] + Tryptophanyl-Histidyl-Methionine [extracellular] → H+ [cytosol] + Tryptophanyl-Histidyl-Methionine [cytosol]. Transport of TrpHisMet, Extracellular, encoded by SLC15A1 or SLC15A2. Closed in the default model.
- H+ [extracellular] + Tryptophanyl-Isoleucyl-Lysine [extracellular] → H+ [cytosol] + Tryptophanyl-Isoleucyl-Lysine [cytosol]. Transport of TrpIleLys, Extracellular, encoded by SLC15A1 or SLC15A2. Closed in the default model.
- H+ [extracellular] + Tryptophanyl-Isoleucyl-Tryptophan [extracellular] → H+ [cytosol] + Tryptophanyl-Isoleucyl-Tryptophan [cytosol]. Transport of TrpIleTrp, Extracellular, encoded by SLC15A1 or SLC15A2. Closed in the default model.
- H+ [extracellular] + Tryptophanyl-Leucyl-Valine [extracellular] → H+ [cytosol] + Tryptophanyl-Leucyl-Valine [cytosol]. Transport of TrpLeuVal, Extracellular, encoded by SLC15A1 or SLC15A2. Closed in the default model.
- H+ [extracellular] + Tryptophanyl-Lysine [extracellular] → H+ [cytosol] + Tryptophanyl-Lysine [cytosol]. Transport of TrpLys, Extracellular, encoded by SLC15A1 or SLC15A2. Closed in the default model.
- H+ [extracellular] + Tryptophanyl-Methionyl-Arginine [extracellular] → H+ [cytosol] + Tryptophanyl-Methionyl-Arginine [cytosol]. Transport of TrpMetArg, Extracellular, encoded by SLC15A1 or SLC15A2. Closed in the default model.
- H+ [extracellular] + Tryptophanyl-Methionyl-Valine [extracellular] → H+ [cytosol] + Tryptophanyl-Methionyl-Valine [cytosol]. Transport of TrpMetVal, Extracellular, encoded by SLC15A1 or SLC15A2. Closed in the default model.
- H+ [extracellular] + Tryptophanyl-Phenylalanine [extracellular] → H+ [cytosol] + Tryptophanyl-Phenylalanine [cytosol]. Transport of TrpPhe, Extracellular, encoded by SLC15A1 or SLC15A2. Closed in the default model.
- H+ [extracellular] + Tryptophanyl-Prolyl-Glycine [extracellular] → H+ [cytosol] + Tryptophanyl-Prolyl-Glycine [cytosol]. Transport of TrpProGly, Extracellular, encoded by SLC15A1 or SLC15A2. Closed in the default model.
- H+ [extracellular] + Tryptophanyl-Prolyl-Leucine [extracellular] → H+ [cytosol] + Tryptophanyl-Prolyl-Leucine [cytosol]. Transport of TrpProLeu, Extracellular, encoded by SLC15A1 or SLC15A2. Closed in the default model.
- H+ [extracellular] + Tryptophanyl-Prolyl-Valine [extracellular] → H+ [cytosol] + Tryptophanyl-Prolyl-Valine [cytosol]. Transport of TrpProVal, Extracellular, encoded by SLC15A1 or SLC15A2. Closed in the default model.
- H+ [extracellular] + Tryptophanyl-Seryl-Tyrosine [extracellular] → H+ [cytosol] + Tryptophanyl-Seryl-Tyrosine [cytosol]. Transport of TrpSertyr, Extracellular, encoded by SLC15A1 or SLC15A2. Closed in the default model.
- H+ [extracellular] + Tryptophanyl-Threonyl-Glutamate [extracellular] → H+ [cytosol] + Tryptophanyl-Threonyl-Glutamate [cytosol]. Transport of TrpThrGlu, Extracellular, encoded by SLC15A1 or SLC15A2. Closed in the default model.
- H+ [extracellular] + Tryptophanyl-Threonyl-Isoleucine [extracellular] → H+ [cytosol] + Tryptophanyl-Threonyl-Isoleucine [cytosol]. Transport of TrpThrIle, Extracellular, encoded by SLC15A1 or SLC15A2. Closed in the default model.
- H+ [extracellular] + Tryptophanyl-Threonyl-Tyrosine [extracellular] → H+ [cytosol] + Tryptophanyl-Threonyl-Tyrosine [cytosol]. Transport of TrpThrtyr, Extracellular, encoded by SLC15A1 or SLC15A2. Closed in the default model.
- H+ [extracellular] + Tryptophanyl-Tyrosyl-Glutamine [extracellular] → H+ [cytosol] + Tryptophanyl-Tyrosyl-Glutamine [cytosol]. Transport of TrptyrGln, Extracellular, encoded by SLC15A1 or SLC15A2. Closed in the default model.
- H+ [extracellular] + Tryptophanyl-Tyrosyl-Tyrosine [extracellular] → H+ [cytosol] + Tryptophanyl-Tyrosyl-Tyrosine [cytosol]. Transport of Trptyrtyr, Extracellular, encoded by SLC15A1 or SLC15A2. Closed in the default model.
- H+ [extracellular] + Tryptophanyl-Valyl-Aspartate [extracellular] → H+ [cytosol] + Tryptophanyl-Valyl-Aspartate [cytosol]. Transport of TrpValAsp, Extracellular, encoded by SLC15A1 or SLC15A2. Closed in the default model.
- H+ [extracellular] + Tyrosyl-Alanine [extracellular] → H+ [cytosol] + Tyrosyl-Alanine [cytosol]. Transport of TyrAla, Extracellular, encoded by SLC15A1 or SLC15A2. Closed in the default model.
- H+ [extracellular] + Tyrosyl-Alaninyl-Phenylalanine [extracellular] → H+ [cytosol] + Tyrosyl-Alaninyl-Phenylalanine [cytosol]. Transport of TyrAlaPhe, Extracellular, encoded by SLC15A1 or SLC15A2. Closed in the default model.
- H+ [extracellular] + Tyrosyl-Arginyl-Glutamate [extracellular] → H+ [cytosol] + Tyrosyl-Arginyl-Glutamate [cytosol]. Transport of TyrArgGlu, Extracellular, encoded by SLC15A1 or SLC15A2. Closed in the default model.
- H+ [extracellular] + Tyrosyl-Arginyl-Serine [extracellular] → H+ [cytosol] + Tyrosyl-Arginyl-Serine [cytosol]. Transport of TyrArgSer, Extracellular, encoded by SLC15A1 or SLC15A2. Closed in the default model.
- H+ [extracellular] + Tyrosyl-Aspartyl-Arginine [extracellular] → H+ [cytosol] + Tyrosyl-Aspartyl-Arginine [cytosol]. Transport of TyrAspArg, Extracellular, encoded by SLC15A1 or SLC15A2. Closed in the default model.
- H+ [extracellular] + Tyrosyl-Cysteinyl-Glycine [extracellular] → H+ [cytosol] + Tyrosyl-Cysteinyl-Glycine [cytosol]. Transport of TyrCysGly, Extracellular, encoded by SLC15A1 or SLC15A2. Closed in the default model.
- H+ [extracellular] + Tyrosyl-Cysteinyl-Threonine [extracellular] → H+ [cytosol] + Tyrosyl-Cysteinyl-Threonine [cytosol]. Transport of TyrCysThr, Extracellular, encoded by SLC15A1 or SLC15A2. Closed in the default model.
- H+ [extracellular] + Tyrosyl-Glutamate [extracellular] → H+ [cytosol] + Tyrosyl-Glutamate [cytosol]. Transport of TyrGlu, Extracellular, encoded by SLC15A1 or SLC15A2. Closed in the default model.
- H+ [extracellular] + Tyrosyl-Leucyl-Arginine [extracellular] → H+ [cytosol] + Tyrosyl-Leucyl-Arginine [cytosol]. Transport of TyrLeuArg, Extracellular, encoded by SLC15A1 or SLC15A2. Closed in the default model.
- H+ [extracellular] + Tyrosyl-Phenylalanyl-Tyrosine [extracellular] → H+ [cytosol] + Tyrosyl-Phenylalanyl-Tyrosine [cytosol]. Transport of TyrPhetyr, Extracellular, encoded by SLC15A1 or SLC15A2. Closed in the default model.
- H+ [extracellular] + Tyrosyl-Threonine [extracellular] → H+ [cytosol] + Tyrosyl-Threonine [cytosol]. Transport of TyrThr, Extracellular, encoded by SLC15A1 or SLC15A2. Closed in the default model.
- H+ [extracellular] + Tyrosyl-Tryptophanyl-Phenylalanine [extracellular] → H+ [cytosol] + Tyrosyl-Tryptophanyl-Phenylalanine [cytosol]. Transport of TyrTrpPhe, Extracellular, encoded by SLC15A1 or SLC15A2. Closed in the default model.
- H+ [extracellular] + Tyrosyl-Tyrosine [extracellular] → H+ [cytosol] + Tyrosyl-Tyrosine [cytosol]. Transport of Tyrtyr, Extracellular, encoded by SLC15A1 or SLC15A2. Closed in the default model.
- H+ [extracellular] + Tyrosyl-Valyl-Methionine [extracellular] → H+ [cytosol] + Tyrosyl-Valyl-Methionine [cytosol]. Transport of TyrValMet, Extracellular, encoded by SLC15A1 or SLC15A2. Closed in the default model.
- H+ [extracellular] + Valyl-Arginyl-Glycine [extracellular] → H+ [cytosol] + Valyl-Arginyl-Glycine [cytosol]. Transport of ValArgGly, Extracellular, encoded by SLC15A1 or SLC15A2. Closed in the default model.
- H+ [extracellular] + Valyl-Histidyl-Asparagine [extracellular] → H+ [cytosol] + Valyl-Histidyl-Asparagine [cytosol]. Transport of ValHisAsn, Extracellular, encoded by SLC15A1 or SLC15A2. Closed in the default model.
- H+ [extracellular] + Valyl-Leucyl-Phenylalanine [extracellular] → H+ [cytosol] + Valyl-Leucyl-Phenylalanine [cytosol]. Transport of ValLeuPhe, Extracellular, encoded by SLC15A1 or SLC15A2. Closed in the default model.
- H+ [extracellular] + Valyl-Lysyl-Tyrosine [extracellular] → H+ [cytosol] + Valyl-Lysyl-Tyrosine [cytosol]. Transport of ValLystyr, Extracellular, encoded by SLC15A1 or SLC15A2. Closed in the default model.
- H+ [extracellular] + Valyl-Phenylalanyl-Arginine [extracellular] → H+ [cytosol] + Valyl-Phenylalanyl-Arginine [cytosol]. Transport of ValPheArg, Extracellular, encoded by SLC15A1 or SLC15A2. Closed in the default model.
- H+ [extracellular] + Valyl-Prolyl-Tryptophan [extracellular] → H+ [cytosol] + Valyl-Prolyl-Tryptophan [cytosol]. Transport of ValProTrp, Extracellular, encoded by SLC15A1 or SLC15A2. Closed in the default model.
- H+ [extracellular] + Valyl-Seryl-Arginine [extracellular] → H+ [cytosol] + Valyl-Seryl-Arginine [cytosol]. Transport of ValSerArg, Extracellular, encoded by SLC15A1 or SLC15A2. Closed in the default model.
- H+ [extracellular] + Valyl-Tryptophanyl-Phenylalanine [extracellular] → H+ [cytosol] + Valyl-Tryptophanyl-Phenylalanine [cytosol]. Transport of ValTrpPhe, Extracellular, encoded by SLC15A1 or SLC15A2. Closed in the default model.
- H+ [extracellular] + Valyl-Tryptophanyl-Valine [extracellular] → H+ [cytosol] + Valyl-Tryptophanyl-Valine [cytosol]. Transport of ValTrpVal, Extracellular, encoded by SLC15A1 or SLC15A2. Closed in the default model.
- H+ [extracellular] + Valyl-Valine [extracellular] → H+ [cytosol] + Valyl-Valine [cytosol]. Transport of ValVal, Extracellular, encoded by SLC15A1 or SLC15A2. Closed in the default model.
- H+ [extracellular] + Tryptophanyl-Glycyl-Aspartate [extracellular] → H+ [cytosol] + Tryptophanyl-Glycyl-Aspartate [cytosol]. Transport of TrpGlyAsp, Extracellular, encoded by SLC15A1 or SLC15A2. Closed in the default model.
- 1-Gamma-Linolenoyl-Cholesterol, Cholesterol-Ester (18:3, Delta 6, 9, 12) [extracellular] → 1-Gamma-Linolenoyl-Cholesterol, Cholesterol-Ester (18:3, Delta 6, 9, 12) [cytosol]. Transport of 1-Gamma-Linolenoyl-Cholesterol, Cholesterol-Ester (18:3, Delta 6, 9, 12), no gene assigned. Closed in the default model.
- 1-Gamma-Linolenoyl-Cholesterol, Cholesterol-Ester (18:3, Delta 6, 9, 12) [cytosol] → 1-Gamma-Linolenoyl-Cholesterol, Cholesterol-Ester (18:3, Delta 6, 9, 12) [lysosome]. Intracellular Transport of 1-Gamma-Linolenoyl-Cholesterol, Cholesterol-Ester (18:3, Delta 6, 9, 12), no gene assigned. Closed in the default model.
- 1-Linoleoyl-Cholesterol, Cholesterol-Ester (18:2, Delta 9, 12) [extracellular] → 1-Linoleoyl-Cholesterol, Cholesterol-Ester (18:2, Delta 9, 12) [cytosol]. Transport of 1-Gamma-Linolenoyl-Cholesterol, Cholesterol-Ester (18:2, Delta 9, 12), no gene assigned. Closed in the default model.
- 1-Linoleoyl-Cholesterol, Cholesterol-Ester (18:2, Delta 9, 12) [cytosol] → 1-Linoleoyl-Cholesterol, Cholesterol-Ester (18:2, Delta 9, 12) [lysosome]. Intracellular Transport of 1-Linoleoyl-Cholesterol, Cholesterol-Ester (18:2, Delta 9, 12), no gene assigned. Closed in the default model.
- 1-Vaccenoyl-Cholesterol, Cholesterol-Ester (18:1, Delta 11) [extracellular] → 1-Vaccenoyl-Cholesterol, Cholesterol-Ester (18:1, Delta 11) [cytosol]. Transport of 1-Vaccenoyl-Cholesterol, Cholesterol-Ester (18:1, Delta 11), no gene assigned. Closed in the default model.
- 1-Vaccenoyl-Cholesterol, Cholesterol-Ester (18:1, Delta 11) [cytosol] → 1-Vaccenoyl-Cholesterol, Cholesterol-Ester (18:1, Delta 11) [lysosome]. Intracellular Transport of 1-Vaccenoyl-Cholesterol, Cholesterol-Ester (18:1, Delta 11), no gene assigned. Closed in the default model.
- 1-Timnodnoyl-Cholesterol, Cholesterol-Ester (20:5, Delta 5,8,11,14,17) [extracellular] → 1-Timnodnoyl-Cholesterol, Cholesterol-Ester (20:5, Delta 5,8,11,14,17) [cytosol]. Transport of 1-Timnodnoyl-Cholesterol, Cholesterol-Ester (20:5, Delta 5, 8, 11, 14, 17), no gene assigned. Closed in the default model.
- 1-Timnodnoyl-Cholesterol, Cholesterol-Ester (20:5, Delta 5,8,11,14,17) [cytosol] → 1-Timnodnoyl-Cholesterol, Cholesterol-Ester (20:5, Delta 5,8,11,14,17) [lysosome]. Intracellular Transport of 1-Timnodnoyl-Cholesterol, Cholesterol-Ester (20:5, Delta 5, 8, 11, 14, 17), no gene assigned. Closed in the default model.
- Cholesteryl Arachidonate, Cholesterol-Ester (20:4, Delta 5,8,11,14) [extracellular] → Cholesteryl Arachidonate, Cholesterol-Ester (20:4, Delta 5,8,11,14) [cytosol]. Transport of Cholesteryl Arachidonate, Cholesterol-Ester (20:4, Delta 5, 8, 11, 14), no gene assigned. Closed in the default model.
- Cholesteryl Arachidonate, Cholesterol-Ester (20:4, Delta 5,8,11,14) [cytosol] → Cholesteryl Arachidonate, Cholesterol-Ester (20:4, Delta 5,8,11,14) [lysosome]. Intracellular Transport of Cholesteryl Arachidonate, Cholesterol-Ester (20:4, Delta 5, 8, 11, 14), no gene assigned. Closed in the default model.
- Cholesteryl Docosahexanoate, Cholesterol-Ester (22:6, Delta 4,7,10,13,16,19) [extracellular] → Cholesteryl Docosahexanoate, Cholesterol-Ester (22:6, Delta 4,7,10,13,16,19) [cytosol]. Transport of Cholesteryl Docosahexanoate, Cholesterol-Ester (22:6, Delta 4, 7, 10, 13, 16, 19), no gene assigned. Closed in the default model.
- Cholesteryl Docosahexanoate, Cholesterol-Ester (22:6, Delta 4,7,10,13,16,19) [cytosol] → Cholesteryl Docosahexanoate, Cholesterol-Ester (22:6, Delta 4,7,10,13,16,19) [lysosome]. Intracellular Transport of Cholesteryl Docosahexanoate, Cholesterol-Ester (22:6, Delta 4, 7, 10, 13, 16, 19), no gene assigned. Closed in the default model.
- 3-Hydroxy Butyryl Carnitine [extracellular] ⇌ 3-Hydroxy Butyryl Carnitine [cytosol]. Transport of 3-Hydroxy Butyryl Carnitine, no gene assigned.
- 3-Hydroxydodecanoylcarnitine [extracellular] ⇌ 3-Hydroxydodecanoylcarnitine [cytosol]. Transport of 3-Hydroxydodecanoylcarnitine, no gene assigned.
- 3-Hydroxydecanoylcarnitine [extracellular] ⇌ 3-Hydroxydecanoylcarnitine [cytosol]. Transport of 3-Hydroxydecanoylcarnitine, no gene assigned.
- 3-Hydroxyhexadecenoylcarnitine [extracellular] ⇌ 3-Hydroxyhexadecenoylcarnitine [cytosol]. Transport of 3-Hydroxyhexadecenoylcarnitine, no gene assigned.
- 3-Hydroxyhexadecanoylcarnitine [extracellular] ⇌ 3-Hydroxyhexadecanoylcarnitine [cytosol]. Transport of 3-Hydroxyhexadecanoylcarnitine, no gene assigned.
- 3-Hydroxy-Isovaleryl Carnitine [extracellular] ⇌ 3-Hydroxy-Isovaleryl Carnitine [cytosol]. Transport of 3-Hydroxy-Isovaleryl Carnitine, no gene assigned.
- 3-Hydroxyoctadecadienoylcarnitine [extracellular] ⇌ 3-Hydroxyoctadecadienoylcarnitine [cytosol]. Transport of 3-Hydroxyoctadecadienoylcarnitine, no gene assigned.
- 3-Hydroxyoctadecanoyl Carnitine [extracellular] ⇌ 3-Hydroxyoctadecanoyl Carnitine [cytosol]. Transport of 3-Hydroxyoctadecanoyl Carnitine, no gene assigned.
- 3-Hydroxy-Octadecenoyl Carnitine [extracellular] → 3-Hydroxy-Octadecenoyl Carnitine [cytosol]. Transport of 3-Hydroxy-Octadecenoyl Carnitine, no gene assigned. Closed in the default model.
- 3-Hydroxy-Tetradecanoyl Carnitine [extracellular] ⇌ 3-Hydroxy-Tetradecanoyl Carnitine [cytosol]. Transport of 3-Hydroxy-Tetradecanoyl Carnitine, no gene assigned.
- 3-Hydroxy Tetradecenoyl-7-Carnitine [extracellular] ⇌ 3-Hydroxy Tetradecenoyl-7-Carnitine [cytosol]. Transport of 3-Hydroxy Tetradecenoyl-7-Carnitine, no gene assigned.
- 3-Hydroxy Trans7,10-Hexadecadienoyl Carnitine [extracellular] ⇌ 3-Hydroxy Trans7,10-Hexadecadienoyl Carnitine [cytosol]. Transport of 3-Hydroxy Trans7, 10-Hexadecadienoyl Carnitine, no gene assigned.
- 3-Hydroxy Trans5,8Tetradecadienoyl Carnitine [extracellular] ⇌ 3-Hydroxy Trans5,8Tetradecadienoyl Carnitine [cytosol]. Transport of 3-Hydroxy Trans5, 8Tetradecadienoyl Carnitine, no gene assigned.
- Decenoyl Carnitine [extracellular] → Decenoyl Carnitine [cytosol]. Transport of Decenoyl Carnitine, no gene assigned. Closed in the default model.
- Decanoyl Carnitine [extracellular] ⇌ Decanoyl Carnitine [cytosol]. Transport of Decanoyl Carnitine, no gene assigned.
- Sebacoyl Carnitine [extracellular] ⇌ Sebacoyl Carnitine [cytosol]. Transport of Sebacoyl Carnitine, no gene assigned.
- Dodecanedioyl Carnitine [extracellular] ⇌ Dodecanedioyl Carnitine [cytosol]. Transport of Dodecanedioyl Carnitine, no gene assigned.
- Hexadecanedioic Acid Mono-L-Carnitine Ester [extracellular] ⇌ Hexadecanedioic Acid Mono-L-Carnitine Ester [cytosol]. Transport of Hexadecanedioic Acid Mono-L-Carnitine Ester, no gene assigned.
- Malonyl Carnitine [extracellular] → Malonyl Carnitine [cytosol]. Transport of Malonyl Carnitine, no gene assigned. Closed in the default model.
- Succinyl Carnitine [extracellular] → Succinyl Carnitine [cytosol]. Transport of Succinyl Carnitine, no gene assigned. Closed in the default model.
- Tiglyl Carnitine [extracellular] ⇌ Tiglyl Carnitine [cytosol]. Transport of Tiglyl Carnitine, no gene assigned.
- Glutaryl Carnitine [extracellular] ⇌ Glutaryl Carnitine [cytosol]. Transport of Glutaryl Carnitine, no gene assigned.
- Adipoyl Carnitine [extracellular] ⇌ Adipoyl Carnitine [cytosol]. Transport of Adipoyl Carnitine, no gene assigned.
- Octenoyl Carnitine [extracellular] → Octenoyl Carnitine [cytosol]. Transport of Octenoyl Carnitine, no gene assigned. Closed in the default model.
- L-octanoylcarnitine [extracellular] ⇌ L-octanoylcarnitine [cytosol]. Transport of Octanoyl Carnitine, no gene assigned.
- Suberyl Carnitine [extracellular] ⇌ Suberyl Carnitine [cytosol]. Transport of Suberyl Carnitine, no gene assigned.
- Lauroyl Carnitine [extracellular] → Lauroyl Carnitine [cytosol]. Transport of Lauroyl Carnitine, no gene assigned. Closed in the default model.
- Dodecenoyl Carnitine [extracellular] → Dodecenoyl Carnitine [cytosol]. Transport of Dodecenoyl Carnitine, no gene assigned. Closed in the default model.
- Decadienoyl Carnitine [extracellular] → Decadienoyl Carnitine [cytosol]. Transport of Decadienoyl Carnitine, no gene assigned. Closed in the default model.
- Isovaleryl Carnitine [extracellular] ⇌ Isovaleryl Carnitine [cytosol]. Transport of Isovaleryl Carnitine, no gene assigned.
- Tetradecadienoyl Carnitine [extracellular] → Tetradecadienoyl Carnitine [cytosol]. Transport of Tetradecadienoyl Carnitine, no gene assigned. Closed in the default model.
- Tetradecenoyl Carnitine [extracellular] → Tetradecenoyl Carnitine [cytosol]. Transport of Tetradecenoyl Carnitine, no gene assigned. Closed in the default model.
- hippurate [mitochondria] ⇌ hippurate [cytosol]. Intracellular Transport for Benzoyl-Glycine, no gene assigned.
- hippurate [cytosol] ⇌ hippurate [extracellular]. Transport of Hippurate (Benzoylglycine), Extracellular, no gene assigned.
- phenylacetylglycine [mitochondria] → phenylacetylglycine [cytosol]. Transport of Phenylacetylglycine, Mitochondrial, no gene assigned. MetaNetX MNXR157011. Closed in the default model.
- phenylacetylglycine [cytosol] → phenylacetylglycine [extracellular]. Transport of phenylacetylglycine, no gene assigned. PMID 19072164. MetaNetX MNXR157011. Closed in the default model.
- Hexanoate (N-C6:0) [mitochondria] → Hexanoate (N-C6:0) [cytosol]. Transport of Hexanoate (N-C6:0), Mitochondrial, no gene assigned. Closed in the default model.
- Hexanoate (N-C6:0) [cytosol] → Hexanoate (N-C6:0) [extracellular]. Transport of Hexanoate (N-C6:0), Extracellular, no gene assigned. Closed in the default model.
- Hexanoate (N-C6:0) [peroxisome] → Hexanoate (N-C6:0) [cytosol]. Transport of Hexanoate (N-C6:0), Peroxisome, no gene assigned. Closed in the default model.
- phenylacetaldehyde [cytosol] → phenylacetaldehyde [mitochondria]. Intracellular Transport of Pacald, no gene assigned. MetaNetX MNXR102312. Closed in the default model.
- L-Homocystine [cytosol] ⇌ L-Homocystine [extracellular]. Transport of Homocystine, no gene assigned.
- 3 3-methoxytyramine [cytosol] + 2 ATP [cytosol] + 2 H2O [cytosol] → 2 ADP [cytosol] + 2 H+ [cytosol] + 2 Pi [cytosol] + 3 3-methoxytyramine [extracellular]. 3-Methoxytyramine Secretion via Secretory Vesicle (ATP Driven), no gene assigned. PMID 21749716. MetaNetX MNXR94930.
- homocysteine [extracellular] ⇌ homocysteine [cytosol]. Homocysteine Transport, Extracellular, no gene assigned. PMID 21749716. MetaNetX MNXR100580.
- H+ [extracellular] → H+ [cytosol]. Proton Diffusion, no gene assigned. PMID 21749716. Rhea 34982, 34979; MetaNetX MNXR100765. Closed in the default model.
- thiamin-P [extracellular] → thiamin-P [cytosol]. Thiamine Monophosphate Transport (Passive - Red Blood Cell), no gene assigned. PMID 21749716. MetaNetX MNXR104822. Closed in the default model.
- core 4 [Golgi apparatus] → core 4 [extracellular]. Core4 (Mucin O-Glycan) Export, no gene assigned. PMID 25901891. Closed in the default model.
- core 5 [Golgi apparatus] → core 5 [extracellular]. Core5 (Mucin O-Glycan) Export, no gene assigned. PMID 25901891. Closed in the default model.
- core 7 [Golgi apparatus] → core 7 [extracellular]. Core7 (Mucin O-Glycan) Export, no gene assigned. PMID 25901891. Closed in the default model.
- core 8 [Golgi apparatus] → core 8 [extracellular]. Core8 (Mucin O-Glycan) Export, no gene assigned. PMID 25901891. Closed in the default model.
- disialyl-T antigen [Golgi apparatus] → disialyl-T antigen [extracellular]. Dst_Antigen (Mucin O-Glycan) Export, no gene assigned. PMID 25901891. Closed in the default model.
- de-Fuc form of PA6 (wo peptide linkage) [extracellular] ⇌ de-Fuc form of PA6 (wo peptide linkage) [cytosol]. De-Fuc Form of Pa6 (W/O Peptide Linkage) Transport, Lysosome to Extracellular, no gene assigned. PMID 25901891.
- sialyl-Tn antigen [Golgi apparatus] → sialyl-Tn antigen [extracellular]. Stn_Antigen (Mucin O-Glycan) Export, no gene assigned. PMID 25901891.
- F1alpha [extracellular] ⇌ F1alpha [lysosome]. Transport of F1Alpha, Lysosomal (EC 6.2.1.2), no gene assigned.
- F1alpha [extracellular] → F1alpha [Golgi apparatus]. Transport of F1Alpha, Golgi Apparatus, no gene assigned. Closed in the default model.
- F1alpha [Golgi apparatus] → F1alpha [lysosome]. MAR08259, no gene assigned. MetaNetX MNXR99085. Closed in the default model.